1206734.4 (emmamglass/ProbioticsAndWomensHealth): beta-Alanine metabolism
Organism: Nocardia paucivorans NBRC 100373
8 reactions and 49 genes.
The model file names no subsystems; reactions are grouped by the subsystem or pathway that their identifiers have in BiGG, VMH, KEGG or MetaCyc, so a group may be only a fragment of its pathway.
Identifiers like ncy:NOCYR_0756 are KEGG genes, often of other species, which seem to stand in for this genome's matching genes.

- 3-Hydroxypropanoyl-CoA <=> Acrylyl-CoA + H2O in the cytosol. 3-Hydroxypropionyl-CoA hydro-lyase (EC 4.2.1.116, 4.2.1.17), encoded by ncy:NOCYR_0756 or nfa:NFA_10390 or nah:F5544_02855 or ncy:NOCYR_0691 or rha:RHA1_ro09031 or mmv:MYCMA_0431 or ncy:NOCYR_0512 or nfa:NFA_2860 or ncy:NOCYR_5306 or ncy:NOCYR_4053 or mcht:MCHIJ_42380 or nbr:O3I_006115 or ome:OLMES_2457 or nod:FOH10_33520 or ncy:NOCYR_0392 or nbr:O3I_002830 or nod:FOH10_01020 or dex:HWD60_13890.
- Acrylyl-CoA + FADH2 => FAD + Propionyl-CoA in the cytosol. Propanoyl-Coa:(Acceptor) 2,3-Oxidoreductase (EC 1.3.99.3), encoded by rpc:RPC_2197 or bri:FDF13_02485 or ncy:NOCYR_0450 or ase:ACPL_5740 or psee:FRP1_20730 or paut:Pdca_33090 or sals:SLNWT_5575 or rpa:RPA1708 or bts:Btus_1727 or noz:DMB37_18715 or rpa:RPA1710 or ncy:NOCYR_2652 or nfr:ERS450000_05563 or rpx:Rpdx1_4212 or tbh:Tbon_09115 or gpo:GPOL_c41360 or cuh:BJN34_31060 or nbr:O3I_034225 or rpa:RPA4798 or rha:RHA1_ro10306 or rrs:RoseRS_2972 or fre:Franean1_4497 or rpa:RPA1709.
- 3-Aminopropanal + H2O + NAD <=> beta-Alanine + NADH + 2 H+ in the cytosol. 3-aminopropanal:NAD+ oxidoreductase (EC 1.2.1.-, 1.2.1.19, 1.2.1.3), encoded by ncy:NOCYR_4389 or ncy:NOCYR_1046 or nno:NONO_c42850.
- Pantoate + ATP + beta-Alanine => PAN + PPi + AMP + 2 H+ in the cytosol. Pantoate:Beta-Alanine Ligase (Amp-Forming) (EC 6.3.2.1), encoded by nfa:NFA_4060.
- 2-Oxoglutarate + beta-Alanine <=> L-Glutamate + 3-Oxopropanoate in the cytosol. 3-Aminopropanoate:2-oxoglutarate aminotransferase (EC 2.6.1.19, 2.6.1.55), encoded by ncy:NOCYR_3763.
- NAD + CoA + 3-Oxopropanoate <=> NADH + CO2 + Acetyl-CoA in the cytosol. 3-Oxopropanoate:NAD+ oxidoreductase (decarboxylating, (EC 1.2.1.18, 1.2.1.27), encoded by nfr:ERS450000_03078.
- NADP + CoA + 3-Oxopropanoate <=> NADPH + CO2 + Acetyl-CoA in the cytosol. 3-Oxopropanoate:NADP+ oxidoreductase (decarboxylating, (EC 1.2.1.18), encoded by nfr:ERS450000_03078.
- L-Aspartate + H+ => beta-Alanine + CO2 in the cytosol. L-Aspartate 1-Carboxy-Lyase (Beta-Alanine-Forming) (EC 4.1.1.11, 4.1.1.15), encoded by nad:NCTC11293_01162 or noz:DMB37_24045.

Genes: ncy:NOCYR_0756, nfa:NFA_10390, nah:F5544_02855, ncy:NOCYR_0691, rha:RHA1_ro09031, mmv:MYCMA_0431, ncy:NOCYR_0512, nfa:NFA_2860, ncy:NOCYR_5306, ncy:NOCYR_4053, mcht:MCHIJ_42380, nbr:O3I_006115, ome:OLMES_2457, nod:FOH10_33520, ncy:NOCYR_0392, nbr:O3I_002830, nod:FOH10_01020, dex:HWD60_13890, ncy:NOCYR_4389, ncy:NOCYR_1046, nno:NONO_c42850, rpc:RPC_2197, bri:FDF13_02485, ncy:NOCYR_0450, ase:ACPL_5740, psee:FRP1_20730, paut:Pdca_33090, sals:SLNWT_5575, rpa:RPA1708, bts:Btus_1727, noz:DMB37_18715, rpa:RPA1710, ncy:NOCYR_2652, nfr:ERS450000_05563, rpx:Rpdx1_4212, tbh:Tbon_09115, gpo:GPOL_c41360, cuh:BJN34_31060, nbr:O3I_034225, rpa:RPA4798, rha:RHA1_ro10306, rrs:RoseRS_2972, fre:Franean1_4497, rpa:RPA1709, nad:NCTC11293_01162, noz:DMB37_24045, nfa:NFA_4060, ncy:NOCYR_3763, nfr:ERS450000_03078